Selenocompound metabolism - Aquimarina sp. ERC-38
KEGG pathway aqe00450
Organism: Aquimarina sp. ERC-38 (Prokaryotes > Bacteria > Bacteroidota > Aquimarina)
Projected from a reference pathway through KEGG orthologs, so not all of it need apply to this organism.
Class: Metabolism > Metabolism of other amino acids

## Reactions
- L-Selenocysteine => L-Alanine + Hydrogen selenide. L-Selenocysteine + Reduced acceptor <=> Hydrogen selenide + L-Alanine + Acceptor (R03599, EC 4.4.1.16). Catalysed by cysteine desulfurase / selenocysteine lyase: NBT05_04890.
- Selenate => Adenylyl selenate. ATP + Selenate <=> Diphosphate + Adenylyl selenate (R04929, EC 2.7.7.4). Catalysed by sulfate adenylyltransferase subunit 1: NBT05_00630; sulfate adenylyltransferase subunit 2: cysD (NBT05_00635).
- Se-Methyl-L-selenocysteine => Methaneselenol. Se-Methyl-L-selenocysteine + H2O <=> Pyruvate + Ammonia + Methaneselenol (R09366, EC 4.4.1.1). Catalysed by cystathionine gamma-lyase: NBT05_15265.
- L-Selenocystathionine => Selenohomocysteine. L-Selenocystathionine + H2O <=> Selenohomocysteine + Ammonia + Pyruvate (R04941, EC 4.4.1.13). Catalysed by cysteine-S-conjugate beta-lyase: NBT05_06135.
- Selenohomocysteine => L-Selenomethionine. Selenohomocysteine + 5-Methyltetrahydropteroyltri-L-glutamate <=> L-Selenomethionine + Tetrahydropteroyltri-L-glutamate (R09365, EC 2.1.1.13). Catalysed by 5-methyltetrahydrofolate--homocysteine methyltransferase: metH (NBT05_00570), NBT05_00580.
- L-Selenomethionine => Methaneselenol. L-Selenomethionine + H2O <=> Methaneselenol + Ammonia + 2-Oxobutanoate (R04770, EC 4.4.1.1). Catalysed by cystathionine gamma-lyase: NBT05_15265.
- L-Selenomethionine => Selenomethionyl-tRNA(Met). ATP + L-Selenomethionine + tRNA(Met) <=> AMP + Diphosphate + Selenomethionyl-tRNA(Met) (R04773, EC 6.1.1.10). Catalysed by methionyl-tRNA synthetase: metG (NBT05_05560).
- Selenite => Hydrogen selenide. Hydrogen selenide + 3 NADP+ + 3 H2O <=> Selenite + 3 NADPH + 5 H+ (R03596, EC 1.8.1.9). Catalysed by thioredoxin reductase (NADPH): NBT05_00610, trxB (NBT05_15540), NBT05_16435.
- Methylselenic acid => Methaneselenol. 2 NADPH + 2 H+ + Methylselenic acid <=> 2 NADP+ + 2 H2O + Methaneselenol (R09372, EC 1.8.1.9). Catalysed by thioredoxin reductase (NADPH): NBT05_00610, trxB, NBT05_16435.
